Pathway: Glycerolipid metabolism - Elizabethkingia sp. JS20170427COW
KEGG pathway elt00561
Organism: Elizabethkingia sp. JS20170427COW (Prokaryotes > Bacteria > Bacteroidota > Elizabethkingia)
Projected from a reference pathway through KEGG orthologs, so not all of it need apply to this organism.
Class: Metabolism > Lipid metabolism

## Reactions
  1-Acyl-sn-glycerol 3-phosphate => Phosphatidate. Phosphatidate + CoA <=> 1-Acyl-sn-glycerol 3-phosphate + Acyl-CoA (R02241, EC 2.3.1.51). Catalysed by 1-acyl-sn-glycerol-3-phosphate acyltransferase: FGE20_03050.
  Digalactosyl-diacylglycerol => 1,2-Diacyl-3-beta-D-galactosyl-sn-glycerol. Digalactosyl-diacylglycerol + H2O <=> 1,2-Diacyl-3-beta-D-galactosyl-sn-glycerol + D-Galactose (R04470, EC 3.2.1.22). Catalysed by alpha-galactosidase: FGE20_09015.
